Achromobacter xylosoxidans HH1101_G1394 (cristalzucsd/Achromobacter_xylosoxidans), a genome-scale metabolic model of Achromobacter xylosoxidans: subsystems with one or two reactions
The model file names no subsystems; reactions are grouped by the subsystem or pathway that their identifiers have in BiGG, VMH, KEGG or MetaCyc, so a group may be only a fragment of its pathway.

Riboflavin metabolism
- H2O + FMN → Phosphate + Riboflavin in the cytoplasm. Acid phosphatase (FMN) (EC 3.1.3.102, 3.1.3.2), encoded by fig|222.470.peg.162.

Butanoate metabolism
- H2O + CO2 ⇌ H+ + Bicarbonate in the cytoplasm. HCO3 equilibration reaction (EC 4.2.1.1), encoded by fig|222.470.peg.4715 or fig|222.470.peg.2497.

Nucleotides and nucleic acids
- O2 + 2 H2O + Urate → Hydrogen peroxide + CO2 + Allantoin in the cytoplasm. Uricase (EC 1.7.3.3), encoded by fig|222.470.peg.3504.

Glycine, serine and threonine metabolism
- Nicotinamide adenine dinucleotide + H2O + Betaine aldehyde → 2 H+ + Glycine betaine + Nicotinamide adenine dinucleotide - reduced in the cytoplasm. Betaine-aldehyde dehydrogenase (EC 1.2.1.8), encoded by fig|222.470.peg.3898.

Alternate Carbon and Nitrogen source, Amines and Polyamines Metabolism
- Nicotinamide adenine dinucleotide phosphate + H2O + Betaine aldehyde → 2 H+ + Glycine betaine + Nicotinamide adenine dinucleotide phosphate - reduced in the cytoplasm. Betaine-aldehyde dehydrogenase (EC 1.2.1.8), encoded by fig|222.470.peg.3898.

Sulfite metabolism
- Hydrogen cyanide + Thiosulfate → Thiocyanate + H+ + Sulfite in the cytoplasm. Cyanide sulfurtransferase (EC 2.8.1.1), encoded by fig|222.470.peg.3659 or fig|222.470.peg.4774.

ROS Detoxification
- 2 H+ + 2 Superoxide anion → O2 + Hydrogen peroxide in the cytoplasm. Superoxide dismutase (EC 1.15.1.1), encoded by fig|222.470.peg.4473 or fig|222.470.peg.4473 or fig|222.470.peg.5163 or fig|222.470.peg.2717.
- 2 Hydrogen peroxide → O2 + 2 H2O in the cytoplasm. Catalase (EC 1.11.1.21, 1.11.1.6), encoded by fig|222.470.peg.4870 or fig|222.470.peg.325 or fig|222.470.peg.325 or fig|222.470.peg.2025 or fig|222.470.peg.2025.

Other Amino Acid Metabolism
- Nicotinamide adenine dinucleotide + Choline → H+ + Betaine aldehyde + Nicotinamide adenine dinucleotide - reduced in the cytoplasm. Choline dehydrogenase (EC 1.1.1.1), encoded by fig|222.470.peg.5893 or fig|222.470.peg.611 or fig|222.470.peg.2064.

Alternate Carbon
- S-Adenosyl-L-methionine + Trans-Aconitate → S-Adenosyl-L-homocysteine + E-3-carboxy-2-pentenedioate 6-methyl ester in the cytoplasm. Trans-aconitate methyltransferase (EC 2.1.1.144), encoded by fig|222.470.peg.3042.
- Trans-Aconitate ⇌ Cis-Aconitate in the cytoplasm. Aconitate isomerase (spontaneous) (EC 5.3.3.7), spontaneous (no gene).

Biomass and maintenance functions
- ATP + H2O → H+ + ADP + Phosphate in the cytoplasm. ATP maintenance requirement (EC 3.6.1.5, 3.6.3.34, 3.6.3.20, 3.6.3.53, 3.6.3.8, 3.6.3.32, 3.6.4.12, 3.6.3.48, 3.6.3.40, 3.6.3.9, 3.6.3.23, 3.6.3.22, 3.6.3.54, 3.6.3.1, 3.6.1.8, 3.6.3.29, 3.6.3.17, 3.6.3.50, 3.6.3.39, 3.6.3.19, 3.6.3.4, 3.6.3.35, 3.6.3.16, 3.6.4.4, 3.6.3.37, 3.6.4.8, 3.6.3.31, 3.6.3.6, 3.6.4.5, 3.6.3.52, 3.6.3.2, 3.6.3.14, 3.6.3.51, 3.6.3.25, 3.6.3.38, 3.6.3.33, 3.6.3.43, 3.6.4.10, 3.6.4.13, 3.6.3.3, 3.6.3.10, 3.6.3.24, 3.6.3.44, 3.6.3.15, 3.6.3.5, 3.6.1.3, 3.6.1.15, 3.6.4.2, 3.6.4.3, 3.6.3.42, 3.6.3.11, 3.6.3.28, 3.6.3.30, 3.6.4.1, 3.6.4.11, 3.6.3.47, 3.6.4.6, 3.6.3.36, 3.6.3.21, 3.6.3.12, 3.6.3.18, 3.6.3.26, 3.6.3.27, 3.6.3.7, 3.6.4.9, 3.6.4.7, 3.6.3.46, 3.6.3.41, 3.6.3.49), no gene assigned.
- ATP + H2O → H+ + ADP + Phosphate in the cytoplasm. Nucleoside-triphosphatase (ATP) (EC 3.6.1.5, 3.6.3.34, 3.6.3.20, 3.6.3.53, 3.6.3.8, 3.6.3.32, 3.6.4.12, 3.6.3.48, 3.6.3.40, 3.6.3.9, 3.6.3.23, 3.6.3.22, 3.6.3.54, 3.6.3.1, 3.6.1.8, 3.6.3.29, 3.6.3.17, 3.6.3.50, 3.6.3.39, 3.6.3.19, 3.6.3.4, 3.6.3.35, 3.6.3.16, 3.6.4.4, 3.6.3.37, 3.6.4.8, 3.6.3.31, 3.6.3.6, 3.6.4.5, 3.6.3.52, 3.6.3.2, 3.6.3.14, 3.6.3.51, 3.6.3.25, 3.6.3.38, 3.6.3.33, 3.6.3.43, 3.6.4.10, 3.6.4.13, 3.6.3.3, 3.6.3.10, 3.6.3.24, 3.6.3.44, 3.6.3.15, 3.6.3.5, 3.6.1.3, 3.6.1.15, 3.6.4.2, 3.6.4.3, 3.6.3.42, 3.6.3.11, 3.6.3.28, 3.6.3.30, 3.6.4.1, 3.6.4.11, 3.6.3.47, 3.6.4.6, 3.6.3.36, 3.6.3.21, 3.6.3.12, 3.6.3.18, 3.6.3.26, 3.6.3.27, 3.6.3.7, 3.6.4.9, 3.6.4.7, 3.6.3.46, 3.6.3.41, 3.6.3.49), encoded by fig|222.470.peg.3609 or fig|222.470.peg.789.

Selenoamino acid metabolism
- ATP + H2O + Selenide → Phosphate + AMP + Selenophosphate in the cytoplasm. Selenophosphate synthase (EC 2.7.9.3), encoded by fig|222.470.peg.1697.

Cofactor and Prosthetic Group Metabolism
- Hydrogen peroxide + Reduced thioredoxin → Oxidized thioredoxin + 2 H2O in the cytoplasm. Hydrogen peroxide reductase (thioredoxin) (EC 1.11.1.15, 1.11.1.16), encoded by (fig|222.470.peg.3355 and fig|222.470.peg.3356) or fig|222.470.peg.3735 or fig|222.470.peg.5666 or fig|222.470.peg.5772 or fig|222.470.peg.4051 or fig|222.470.peg.5755.

Iron uptake and metabolism
- 2 Flavodoxin semi oxidized + Nicotinamide adenine dinucleotide phosphate - reduced → 2 Flavodoxin reduced + H+ + Nicotinamide adenine dinucleotide phosphate in the cytoplasm. Flavodoxin reductase (NADPH), encoded by fig|222.470.peg.3390.

Benzoate degradation
- 3-Oxoadipyl-CoA + Coenzyme A → Acetyl-CoA + Succinyl-CoA in the cytoplasm. 3-oxoadipyl-CoA thiolase (EC 2.3.1.16, 2.3.1.174), encoded by fig|222.470.peg.1935 or fig|222.470.peg.5418 or fig|222.470.peg.4462 or fig|222.470.peg.4148 or fig|222.470.peg.4980 or fig|222.470.peg.4972 or fig|222.470.peg.128 or fig|222.470.peg.132 or fig|222.470.peg.396 or fig|222.470.peg.5166.

Glutathione metabolism
- 2 Reduced glutathione + Hydrogen peroxide → 2 H2O + Oxidized glutathione in the cytoplasm. Glutathione peridoxase (EC 1.11.1.9), encoded by fig|222.470.peg.5666.

Terpenoid backbone biosynthesis
- Hydroxymethylglutaryl CoA → Acetyl-CoA + Acetoacetate in the cytoplasm. Hydroxymethylglutaryl-CoA lyase (EC 4.1.3.4), encoded by fig|222.470.peg.2390.